Cardiolipin Biosynthesis CL(18:0/18:1(9Z)/14:0/16:1(9Z)) (SMP0289851)

Organism: Mus musculus
Category: Metabolite Pathway / Metabolic

Reactions among these elements:
1. Dihydroxyacetone phosphate + NADH => Glycerol 3-phosphate + NAD; catalysed by Glycerol-3-phosphate dehydrogenase [NAD(+)], cytoplasmic (Gpd1)
2. LysoPA(18:0/0:0) + Oleoyl-CoA => PA(18:0/18:1(9Z)) + Coenzyme A; catalysed by 1-Acyl-sn-glycerol-3-phosphate acyltransferase epsilon (Agpat5)
3. Cytidine triphosphate + PA(18:0/18:1(9Z)) => Pyrophosphate + CDP-DG(18:0/18:1(9Z)); catalysed by Phosphatidate cytidylyltransferase 2 (Cds2)
4. CDP-DG(18:0/18:1(9Z)) + Glycerol 3-phosphate => PGP(18:0/18:1(9Z)) + Cytidine monophosphate; catalysed by CDP-diacylglycerol--glycerol-3-phosphate 3-phosphatidyltransferase, mitochondrial (Pgs1)

Proteins:
Glycerol-3-phosphate dehydrogenase [NAD(+)], cytoplasmic (Gpd1, P13707); Glycerol-3-phosphate dehydrogenase [NAD(+)], cytoplasmic (Gpd1, Q5DTS5); 1-Acyl-sn-glycerol-3-phosphate acyltransferase epsilon (Agpat5, Q9D1E8); 1-acyl-sn-glycerol-3-phosphate acyltransferase epsilon (Agpat5, Q8CGN6); Phosphatidate cytidylyltransferase 2 (Cds2, Q99L43); Phosphatidate cytidylyltransferase 2 (Cds2, Q6NSU1); CDP-diacylglycerol--glycerol-3-phosphate 3-phosphatidyltransferase, mitochondrial (Pgs1, Q8BHF7); CDP-diacylglycerol--glycerol-3-phosphate 3-phosphatidyltransferase, mitochondrial (Pgs1, Q8R4R7); Phosphatidylglycerophosphatase and protein-tyrosine phosphatase 1 (Ptpmt1, Q66GT5); Phosphatidylglycerophosphatase and protein-tyrosine phosphatase 1 (Ptpmt1, Q9D622); Glycerol-3-phosphate acyltransferase; Cardiolipin synthase

Genes in the diagram:
Gpam, Crls1

Metabolites:
CDP-DG(14:0/16:1(9Z)); CDP-DG(18:0/18:1(9Z)); Coenzyme A; Cytidine monophosphate; Cytidine triphosphate; Dihydroxyacetone phosphate; Glycerol 3-phosphate; Heptadecanoyl-CoA; Hydrogen Ion; LysoPA(18:0/0:0); NAD; NADH; Oleoyl-CoA; PA(18:0/18:1(9Z)); PG(16:0/16:0); PGP(18:0/18:1(9Z)); Phosphate; Pyrophosphate; Water

Summary:
Cardiolipin (CL) is an important component of the inner mitochondrial membrane where it constitutes about 20% of the total lipid composition. It is essential for the optimal function of numerous enzymes that are involved in mitochondrial energy metabolism (Wikipedia). Cardiolipin biosynthesis occurs mainly in the mitochondria, but there also exists an alternative synthesis route for CDP-diacylglycerol that takes place in the endoplasmic reticulum. This second route may supplement this pathway. All membrane-localized enzymes are coloured dark green in the image. First, dihydroxyacetone phosphate (or glycerone phosphate) from glycolysis is used by the cytosolic enzyme glycerol-3-phosphate dehydrogenase [NAD(+)] to synthesize sn-glycerol 3-phosphate. Second, the mitochondrial outer membrane enzyme glycerol-3-phosphate acyltransferase esterifies an acyl-group to the sn-1 position of sn-glycerol 3-phosphate to form 1-acyl-sn-glycerol 3-phosphate (lysophosphatidic acid or LPA). Third, the enzyme 1-acyl-sn-glycerol-3-phosphate acyltransferase converts LPA into phosphatidic acid (PA or 1,2-diacyl-sn-glycerol 3-phosphate) by esterifying an acyl-group to the sn-2 position of the glycerol backbone. PA is then transferred to the inner mitochondrial membrane to continue cardiolipin synthesis. Fourth, magnesium-dependent phosphatidate cytidylyltransferase catalyzes the conversion of PA into CDP-diacylglycerol. Fifth, CDP-diacylglycerol--glycerol-3-phosphate 3-phosphatidyltransferase synthesizes phosphatidylglycerophosphate (PGP). Sixth, phosphatidylglycerophosphatase and protein-tyrosine phosphatase dephosphorylates PGP to form phosphatidylglycerol (PG). Last, cardiolipin synthase catalyzes the synthesis of cardiolipin by transferring a phosphatidyl group from a second CDP-diacylglycerol to PG. It requires a divalent metal cation cofactor.

References:
PMID 3027100, PMID 3755721, PMID 3015943, PMID 1721057, PMID 16682971, PMID 16141072